beta-Alanine metabolism in Lacticaseibacillus paracasei
Subsystem of Lactobacillus paracasei strain KL1 (Tjmoutinho/Lactobacillus), a genome-scale metabolic model of Lacticaseibacillus paracasei. It holds 3 reactions and 4 genes.
The model file names no subsystems; reactions are grouped by the subsystem or pathway that their identifiers have in BiGG, VMH, KEGG or MetaCyc, so a group may be only a fragment of its pathway.

1. N-Acetyl-beta-alanine amidohydrolase (rxn00658_c), EC 3.5.1.21
   H2O + N-Acetyl-beta-alanine ⇌ Acetate + beta-Alanine  (cytosol)
   Genes: 1597_._28_._peg_._2082 or 1597_._28_._peg_._623

2. 3-aminopropanal:NAD+ oxidoreductase (rxn00653_c), EC 1.2.1.-, 1.2.1.19, 1.2.1.3
   NADH + 2 H+ + beta-Alanine ⇌ H2O + NAD + 3-Aminopropanal  (cytosol)
   Genes: 1597_._28_._peg_._2948

3. beta-alanyl-CoA ammonia-lyase (acryloyl-CoA-forming) (rxn02182_c), EC 4.3.1.6
   beta-Alanyl-CoA ⇌ NH3 + Acrylyl-CoA  (cytosol)
   Genes: 1597_._28_._peg_._2550

Genes: 1597_._28_._peg_._2082, 1597_._28_._peg_._623, 1597_._28_._peg_._2550, 1597_._28_._peg_._2948